Purine catabolism in Streptococcus pneumoniae AP200
Subsystem of AGORA2 Streptococcus pneumoniae AP200, a genome-scale metabolic model of Streptococcus pneumoniae AP200, version 2.01. It holds 7 reactions and 6 genes.

- 5-amino-1-(5-phospho-D-ribosyl)imidazole-4-carboxylate + H+ => 5-amino-1-(5-phospho-D-ribosyl)imidazole + CO2 in the cytosol. 5aizc decarboxylase (EC 4.1.1.21), encoded by (SPAP_RS00510 and SPAP_RS00505) or SPAP_RS00510 or SPAP_RS00505.
- 2-deoxyadenosine + phosphate <=> 2-Deoxy-D-ribose 1-phosphate + Adenine in the cytosol. Purine-Nucleoside Phosphorylase (Deoxyadenosine) (EC 2.4.2.1), encoded by SPAP_RS03970 or SPAP_RS03990.
- Deoxyguanosine + phosphate <=> 2-Deoxy-D-ribose 1-phosphate + Guanine in the cytosol. Purine-Nucleoside Phosphorylase (Deoxyguanosine) (EC 2.4.2.1, 2.4.2.4), encoded by SPAP_RS03970 or SPAP_RS03990.
- Deoxyinosine + phosphate <=> 2-Deoxy-D-ribose 1-phosphate + Hypoxanthine in the cytosol. Purine-Nucleoside Phosphorylase (Deoxyinosine) (EC 2.4.2.1, 2.4.2.4), encoded by SPAP_RS03990 or SPAP_RS03970.
- Inosine + phosphate <=> Hypoxanthine + alpha-D-Ribose 1-phosphate in the cytosol. Purine-Nucleoside Phosphorylase (Inosine) (EC 2.4.2.1, 2.4.2.15), encoded by SPAP_RS03970 or SPAP_RS03990.
- Guanosine + phosphate <=> Guanine + alpha-D-Ribose 1-phosphate in the cytosol. Purine-Nucleoside Phosphorylase (Guanosine) (EC 2.4.2.1, 2.4.2.15), encoded by SPAP_RS03970 or SPAP_RS03990.
- 5-Phospho-alpha-D-ribose 1-diphosphate + Xanthine => Diphosphate + Xanthosine 5-phosphate in the cytosol. xanthine phosphoribosyltransferase (EC 2.4.2.22, 2.4.2.8), encoded by SPAP_RS00060 or SPAP_RS09140.

Genes: SPAP_RS00510, SPAP_RS00505, SPAP_RS03970, SPAP_RS03990, SPAP_RS00060, SPAP_RS09140